One subsystem of GCA_001314995.1 (dienerlab/2026_strain_course), a genome-scale metabolic model of an organism or community that the file does not name: 21 reactions and 18 genes.

1. ATP:acetate phosphotransferase, EC 2.7.2.1
   ATP + Acetate <-> ADP + Acetylphosphate  (cytosol)
   Genes: CP012938_1_3727 or CP012938_1_920

2. acetyl-CoA:phosphate acetyltransferase, EC 2.3.1.8
   Phosphate + Acetyl-CoA <-> CoA + Acetylphosphate  (cytosol)
   Genes: CP012938_1_3726

3. (S)-malate:NAD+ oxidoreductase, EC 1.1.1.37
   NAD + L-Malate <-> H+ + NADH + Oxaloacetate  (cytosol)
   Genes: CP012938_1_3951

4. (S)-Lactate:NAD+ oxidoreductase, EC 1.1.1.27
   NAD + L-Lactate <-> Pyruvate + H+ + NADH  (cytosol)
   Genes: CP012938_1_4598

5. Acetyl-CoA:formate C-acetyltransferase, EC 2.3.1.54
   Pyruvate + CoA -> Acetyl-CoA + Formate  (cytosol)
   Genes: CP012938_1_4897

6. (R)-Methylmalonyl-CoA CoA-carbonylmutase, EC 5.4.99.2
   L-methylmalonyl-CoA <-> Succinyl-CoA  (cytosol)
   Genes: CP012938_1_2107

7. Propanoyl-CoA: succinate CoA-transferase, EC 2.8.3.27
   Succinate + Propionyl-CoA <-> Succinyl-CoA + Propionate  (cytosol)
   Genes: CP012938_1_3214

8. ATP:propanoate phosphotransferase, EC 2.7.2.15, 2.7.2.1
   ATP + Propionate <-> ADP + Propionyl phosphate  (cytosol)
   Genes: CP012938_1_3727 or CP012938_1_920

9. (S)-malate hydro-lyase (fumarate-forming), EC 4.2.1.2
   L-Malate <-> H2O + Fumarate  (cytosol)
   Genes: CP012938_1_2285 or CP012938_1_2768

10. fumarate reductase, EC 1.3.5.1
   Fumarate + Menaquinol 8 -> Succinate + Menaquinone 8  (cytosol)
   Genes: CP012938_1_3209

11. fumarate reductase complex (i.e. FRD, involved in anaerobic respiration, repressed in aerobic respiration), EC 1.3.5.1
   Succinate + Ubiquinone-8 -> Fumarate + Ubiquinol-8  (cytosol)
   Genes: CP012938_1_3209

12. fumarate reductase, EC 1.3.5.1
   Fumarate + 2-Demethylmenaquinol 8 -> Succinate + 2-Demethylmenaquinone 8  (cytosol)
   Genes: CP012938_1_3209

13. Succinic dehydrogenase, EC 1.3.5.1
   Succinate + Ubiquinone-6 -> Fumarate + Ubiquinol-6  (cytosol)
   Genes: CP012938_1_3209

14. fumarate reductase, EC 1.3.5.1
   Fumarate + Menaquinol6 -> Succinate + Menaquinone6  (cytosol)
   Genes: CP012938_1_3209

15. succinate dehydrogenase (menaquinol 7:0 proton), EC 1.3.5.1
   Fumarate [cytosol] + mql7 [extracellular space] <-> Succinate [cytosol] + Menaquinone 7 [extracellular space]
   Genes: CP012938_1_3209

16. succinate dehydrogenase (methylmenaquinol 7: 0proton), EC 1.3.5.1
   Fumarate [cytosol] + methymenaquinol 7 [extracellular space] -> Succinate [cytosol] + methylmenaquinone 7 [extracellular space]
   Genes: CP012938_1_3209

17. Methylmalonyl-CoA epimerase, EC 5.1.99.1
   L-methylmalonyl-CoA <-> D-methylmalonyl-CoA  (cytosol)

18. 3-Mercaptolactate:NAD+ oxidoreductase, EC 1.1.1.27
   NAD + 3-Mercaptolactate <-> H+ + NADH + Mercaptopyruvate  (cytosol)
   Genes: CP012938_1_4598

19. 3-(3,5-Diiodo-4-hydroxyphenyl)lactate:NAD+ oxidoreductase, EC 1.1.1.37
   NAD + 3-(3,5-Diiodo-4-hydroxyphenyl)lactate <-> H+ + NADH + 3,5-Diiodo-4-hydroxyphenylpyruvate  (cytosol)
   Genes: CP012938_1_3951

20. propanoyl-CoA:formate C-propanoyltransferase, EC 2.3.1.-, 2.3.1.54
   CoA + 2-Oxobutyrate -> Formate + Propionyl-CoA  (cytosol)
   Genes: CP012938_1_4897

21. methylmalonyl-CoA carboxy-lyase, EC 4.1.1.9
   H+ + L-methylmalonyl-CoA -> CO2 + Propionyl-CoA  (cytosol)
   Genes: ((CP012938_1_1467 or CP012938_1_1737 or CP012938_1_1904) and (CP012938_1_1740 or CP012938_1_1751)) or CP012938_1_2779 or CP012938_1_3429

Subsystem: (S)-lactate fermentation to propanoate, acetate and hydrogen